One subsystem of AGORA2 Bacteroides vulgatus ERR2221267, a genome-scale metabolic model of Bacteroides vulgatus ERR2221267, version 2.01: 23 reactions and 5 genes.

reaction | equation | compartment | EC | gene rule | PMID
Chorismate pyruvate lyase | chorismate => 4-hydroxybenzoate + Pyruvate | cytosol | 4.1.3.40 | - | -
Hydroxybenzoate octaprenyltransferase | 4-hydroxybenzoate + all-trans-Octaprenyl diphosphate => 3-Octaprenyl-4-hydroxybenzoate + Diphosphate | cytosol | 2.5.1.39 | - | -
Octaprenyl-hydroxybenzoate decarboxylase | 3-Octaprenyl-4-hydroxybenzoate + H+ => 2-Octaprenylphenol + CO2 | cytosol | 4.1.1.- | - | -
2-Octaprenylphenol hydroxylase (anaerobic) | 2-Octaprenylphenol + 2 ATP + 3 H2O + NAD+ => 2-Octaprenyl-6-hydroxyphenol + 2 ADP + 3 H+ + NADH + 2 phosphate | cytosol | - | - | -
2-octaprenyl-6-hydroxyphenol methylase | 2-Octaprenyl-6-hydroxyphenol + S-Adenosyl-L-methionine => 2-Octaprenyl-6-methoxyphenol + S-Adenosyl-L-homocysteine + H+ | cytosol | 2.1.1.222, 2.1.1.64 | - | -
2-octaprenyl-6-methoxyphenol hydroxylase (anaerobic) | 2-Octaprenyl-6-methoxyphenol + 2 ATP + 3 H2O + NAD+ => 2-Octaprenyl-6-methoxy-1,4-benzoquinol + 2 ADP + 3 H+ + NADH + 2 phosphate | cytosol | 1.14.13.- | - | -
2-Octaprenyl-6-methoxy-benzoquinol methylase | 2-Octaprenyl-6-methoxy-1,4-benzoquinol + S-Adenosyl-L-methionine => 2-Octaprenyl-3-methyl-6-methoxy- 1,4-benzoquinol + S-Adenosyl-L-homocysteine + H+ | cytosol | 2.1.1.201 | - | -
2-Octaprenyl-3-methyl-6-methoxy-1,4-benzoquinol hydroxylase (anaerobic) | 2-Octaprenyl-3-methyl-6-methoxy- 1,4-benzoquinol + 2 ATP + 3 H2O + NAD+ => 2-Octaprenyl-3-methyl-5-hydroxy-6-methoxy-1,4-benzoquinol + 2 ADP + 3 H+ + NADH + 2 phosphate | cytosol | 1.14.13.- | - | -
3-Dimethylubiquinonol 3-methyltransferase | 2-Octaprenyl-3-methyl-5-hydroxy-6-methoxy-1,4-benzoquinol + S-Adenosyl-L-methionine => S-Adenosyl-L-homocysteine + H+ + Ubiquinol-8 | cytosol | 2.1.1.64 | - | -
S-adenosylmethione,2-demthylmenaquinone methyltransferase (menaquinone 7) | S-Adenosyl-L-homocysteine + Menaquinol 7 + NADP+ => 2-Demethylmenaquinone 7 + S-Adenosyl-L-methionine + NADPH | cytosol | - | - | -
1,4-dihydroxy-2-naphthoate polyprenyltransferase | 2-Demethylmenaquinone 7 + CO2 + NADH + Diphosphate => 1,4-Dihydroxy-2-naphthoate + all-trans-Heptaprenyl diphosphate + NAD+ | cytosol | 2.5.1.74 | - | -
1,4-dihydroxy-2-naphthoate octaprenyltransferase | 1,4-Dihydroxy-2-naphthoate + all-trans-Octaprenyl diphosphate => 2-Demethylmenaquinone 8 + CO2 + H+ + Diphosphate | cytosol | - | - | -
S-adenosylmethione:2-demthylmenaquinone methyltransferase (menaquinone 8) | 2-Demethylmenaquinone 8 + S-Adenosyl-L-methionine <=> S-Adenosyl-L-homocysteine + H+ + Menaquinone 8 | cytosol | - | - | -
1,4-dihydroxy-2-naphthoate octaprenyltransferase | 1,4-Dihydroxy-2-naphthoate + H+ + all-trans-Octaprenyl diphosphate => 2-Demethylmenaquinol 8 + CO2 + Diphosphate | cytosol | 2.5.1.74 | - | -
S-adenosylmethione:2-demthylmenaquinole methyltransferase (menaquinone 8) | 2-Demethylmenaquinol 8 + S-Adenosyl-L-methionine => S-Adenosyl-L-homocysteine + H+ + Menaquinol 8 | cytosol | 2.1.1.163 | - | -
2 succinyl 6 hydroxy 2 4 cyclohexadiene 1 carboxylate synthase | 2-Oxoglutarate + H+ + Isochorismate <=> 2-Succinyl-6-hydroxy-2,4-cyclohexadiene-1-carboxylate + CO2 + Pyruvate | cytosol | 4.2.99.20, 2.2.1.9 | - | -
O-succinylbenzoate-CoA synthase | 2-Succinyl-6-hydroxy-2,4-cyclohexadiene-1-carboxylate => H2O + o-Succinylbenzoate | cytosol | 4.2.1.- | ERR2221267.contigs.RAST.CDS.469 | -
o-succinylbenzoate-CoA ligase | ATP + CoA + o-Succinylbenzoate => AMP + Diphosphate + O-Succinylbenzoyl-CoA | cytosol | 6.2.1.26 | ERR2221267.contigs.RAST.CDS.468 | -
1,4-dihydroxy-2-naphthoyl-CoA synthase | H+ + O-Succinylbenzoyl-CoA => 1,4-Dihydroxy-2-naphthoyl-CoA + H2O | cytosol | - | ERR2221267.contigs.RAST.CDS.470 | -
1,4-dihydroxy-2-naphthoyl-CoA hydrolase | 1,4-Dihydroxy-2-naphthoyl-CoA + H2O => CoA + 1,4-Dihydroxy-2-naphthoate + H+ | cytosol | - | - | -
naphthoate synthase | O-Succinylbenzoyl-CoA => CoA + 1,4-Dihydroxy-2-naphthoate | cytosol | 4.1.3.36 | ERR2221267.contigs.RAST.CDS.470 | -
isochorismate synthase | chorismate <=> Isochorismate | cytosol | 5.4.99.6 | ERR2221267.contigs.RAST.CDS.472 or ERR2221267.contigs.RAST.CDS.472 | -
2-succinyl-5-enolpyruvyl-6-hydroxy-3-cyclohexene-1-carboxylic-acid synthase | 2-Oxoglutarate + H+ + Isochorismate => 2-Succinyl-5-enolpyruvyl-6-hydroxy-3-cyclohexene-1-carboxylate + CO2 | cytosol | 2.2.1.9 | ERR2221267.contigs.RAST.CDS.471 | -

Subsystem: Ubiquinone and other terpenoid-quinone biosynthesis